Pathway: Metabolic pathways - Bartonella kosoy (part 1 of 4)
KEGG pathway bky01100
Organism: Bartonella kosoy (Prokaryotes > Bacteria > Alphaproteobacteria > Bartonella)
Genes are placed on KEGG's reference pathway by orthology. The organism may not use every step.
Class: Pathway map

Fatty acid biosynthesis, elongation (module M00083, complete in this genome):
Step 1: Acetyl-[acyl-carrier protein] + Malonyl-[acyl-carrier protein] <=> Acetoacetyl-[acp]. Acetyl-[acyl-carrier protein] + Malonyl-[acyl-carrier protein] <=> Acetoacetyl-[acp] + CO2 + Acyl-carrier protein (R04355, EC 2.3.1.179, 2.3.1.41). Catalysed by 3-oxoacyl-[acyl-carrier-protein] synthase I: fabB (D1093_01955); 3-oxoacyl-[acyl-carrier-protein] synthase II: fabF (D1093_05605), D1093_07100, D1093_07105.
Step 2: Acetoacetyl-[acp] <=> (3R)-3-Hydroxybutanoyl-[acyl-carrier protein]. (3R)-3-Hydroxybutanoyl-[acyl-carrier protein] + NADP+ <=> Acetoacetyl-[acp] + NADPH + H+ (R04533, EC 1.1.1.100). Catalysed by 3-oxoacyl-[acyl-carrier protein] reductase: fabG (D1093_05595).
Step 3: (3R)-3-Hydroxybutanoyl-[acyl-carrier protein] <=> But-2-enoyl-[acyl-carrier protein]. (3R)-3-Hydroxybutanoyl-[acyl-carrier protein] <=> But-2-enoyl-[acyl-carrier protein] + H2O (R04428, EC 4.2.1.59). Catalysed by 3-hydroxyacyl-[acyl-carrier protein] dehydratase / trans-2-decenoyl-[acyl-carrier protein] isomerase: fabA (D1093_01960); 3-hydroxyacyl-[acyl-carrier-protein] dehydratase: fabZ (D1093_06075).
Step 4: But-2-enoyl-[acyl-carrier protein] <=> Butyryl-[acp]. Butyryl-[acp] + NAD+ <=> But-2-enoyl-[acyl-carrier protein] + NADH + H+ (R04429, EC 1.3.1.9). Catalysed by enoyl-[acyl-carrier protein] reductase I: fabI (D1093_01950), fabI (D1093_04840). Alternatively: Butyryl-[acp] + NADP+ <=> But-2-enoyl-[acyl-carrier protein] + NADPH + H+ (R04430, EC 1.3.1.10). Catalysed by enoyl-[acyl-carrier protein] reductase I: fabI.
Step 5: Butyryl-[acp] + Malonyl-[acyl-carrier protein] <=> 3-Oxohexanoyl-[acp]. Butyryl-[acp] + Malonyl-[acyl-carrier protein] <=> 3-Oxohexanoyl-[acp] + CO2 + Acyl-carrier protein (R04952, EC 2.3.1.179, 2.3.1.41). Catalysed by 3-oxoacyl-[acyl-carrier-protein] synthase I: fabB; 3-oxoacyl-[acyl-carrier-protein] synthase II: fabF, D1093_07100, D1093_07105.
Step 6: 3-Oxohexanoyl-[acp] <=> (3R)-3-Hydroxyhexanoyl-[acyl-carrier protein]. (3R)-3-Hydroxyhexanoyl-[acyl-carrier protein] + NADP+ <=> 3-Oxohexanoyl-[acp] + NADPH + H+ (R04953, EC 1.1.1.100). Catalysed by 3-oxoacyl-[acyl-carrier protein] reductase: fabG.
Step 7: (3R)-3-Hydroxyhexanoyl-[acyl-carrier protein] <=> trans-Hex-2-enoyl-[acp]. (3R)-3-Hydroxyhexanoyl-[acyl-carrier protein] <=> trans-Hex-2-enoyl-[acp] + H2O (R04954, EC 4.2.1.59). Catalysed by 3-hydroxyacyl-[acyl-carrier protein] dehydratase / trans-2-decenoyl-[acyl-carrier protein] isomerase: fabA; 3-hydroxyacyl-[acyl-carrier-protein] dehydratase: fabZ.
Step 8: trans-Hex-2-enoyl-[acp] <=> Hexanoyl-[acp]. Hexanoyl-[acp] + NAD+ <=> trans-Hex-2-enoyl-[acp] + NADH + H+ (R04955, EC 1.3.1.9). Catalysed by enoyl-[acyl-carrier protein] reductase I: fabI. Alternatively: Hexanoyl-[acp] + NADP+ <=> trans-Hex-2-enoyl-[acp] + NADPH + H+ (R04956, EC 1.3.1.10). Catalysed by enoyl-[acyl-carrier protein] reductase I: fabI.
Step 9: Hexanoyl-[acp] + Malonyl-[acyl-carrier protein] <=> 3-Oxooctanoyl-[acp]. Hexanoyl-[acp] + Malonyl-[acyl-carrier protein] <=> 3-Oxooctanoyl-[acp] + CO2 + Acyl-carrier protein (R04957, EC 2.3.1.179, 2.3.1.41). Catalysed by 3-oxoacyl-[acyl-carrier-protein] synthase I: fabB; 3-oxoacyl-[acyl-carrier-protein] synthase II: fabF, D1093_07100, D1093_07105.
Step 10: 3-Oxooctanoyl-[acp] <=> (3R)-3-Hydroxyoctanoyl-[acyl-carrier protein]. (3R)-3-Hydroxyoctanoyl-[acyl-carrier protein] + NADP+ <=> 3-Oxooctanoyl-[acp] + NADPH + H+ (R04536, EC 1.1.1.100). Catalysed by 3-oxoacyl-[acyl-carrier protein] reductase: fabG.
Step 11: (3R)-3-Hydroxyoctanoyl-[acyl-carrier protein] <=> trans-Oct-2-enoyl-[acp]. (3R)-3-Hydroxyoctanoyl-[acyl-carrier protein] <=> trans-Oct-2-enoyl-[acp] + H2O (R04537, EC 4.2.1.59). Catalysed by 3-hydroxyacyl-[acyl-carrier protein] dehydratase / trans-2-decenoyl-[acyl-carrier protein] isomerase: fabA; 3-hydroxyacyl-[acyl-carrier-protein] dehydratase: fabZ.
Step 12: trans-Oct-2-enoyl-[acp] <=> Octanoyl-[acp]. Octanoyl-[acp] + NAD+ <=> trans-Oct-2-enoyl-[acp] + NADH + H+ (R04958, EC 1.3.1.9). Catalysed by enoyl-[acyl-carrier protein] reductase I: fabI. Alternatively: Octanoyl-[acp] + NADP+ <=> trans-Oct-2-enoyl-[acp] + NADPH + H+ (R04959, EC 1.3.1.10). Catalysed by enoyl-[acyl-carrier protein] reductase I: fabI.
Step 13: Octanoyl-[acp] + Malonyl-[acyl-carrier protein] <=> 3-Oxodecanoyl-[acp]. Octanoyl-[acp] + Malonyl-[acyl-carrier protein] <=> 3-Oxodecanoyl-[acp] + CO2 + Acyl-carrier protein (R04960, EC 2.3.1.179, 2.3.1.41). Catalysed by 3-oxoacyl-[acyl-carrier-protein] synthase I: fabB; 3-oxoacyl-[acyl-carrier-protein] synthase II: fabF, D1093_07100, D1093_07105.
Step 14: 3-Oxodecanoyl-[acp] <=> (3R)-3-Hydroxydecanoyl-[acyl-carrier protein]. (3R)-3-Hydroxydecanoyl-[acyl-carrier protein] + NADP+ <=> 3-Oxodecanoyl-[acp] + NADPH (R04534, EC 1.1.1.100). Catalysed by 3-oxoacyl-[acyl-carrier protein] reductase: fabG.
Step 15: (3R)-3-Hydroxydecanoyl-[acyl-carrier protein] <=> trans-Dec-2-enoyl-[acp]. (3R)-3-Hydroxydecanoyl-[acyl-carrier protein] <=> trans-Dec-2-enoyl-[acp] + H2O (R04535, EC 4.2.1.59). Catalysed by 3-hydroxyacyl-[acyl-carrier protein] dehydratase / trans-2-decenoyl-[acyl-carrier protein] isomerase: fabA; 3-hydroxyacyl-[acyl-carrier-protein] dehydratase: fabZ.
Step 16: trans-Dec-2-enoyl-[acp] <=> Decanoyl-[acp]. Decanoyl-[acp] + NAD+ <=> trans-Dec-2-enoyl-[acp] + NADH + H+ (R04961, EC 1.3.1.9). Catalysed by enoyl-[acyl-carrier protein] reductase I: fabI. Alternatively: Decanoyl-[acp] + NADP+ <=> trans-Dec-2-enoyl-[acp] + NADPH + H+ (R04962, EC 1.3.1.10). Catalysed by enoyl-[acyl-carrier protein] reductase I: fabI.
Step 17: Decanoyl-[acp] + Malonyl-[acyl-carrier protein] <=> 3-Oxododecanoyl-[acp]. Decanoyl-[acp] + Malonyl-[acyl-carrier protein] <=> 3-Oxododecanoyl-[acp] + CO2 + Acyl-carrier protein (R04963, EC 2.3.1.179, 2.3.1.41). Catalysed by 3-oxoacyl-[acyl-carrier-protein] synthase I: fabB; 3-oxoacyl-[acyl-carrier-protein] synthase II: fabF, D1093_07100, D1093_07105.
Step 18: 3-Oxododecanoyl-[acp] <=> (3R)-3-Hydroxydodecanoyl-[acyl-carrier protein]. (3R)-3-Hydroxydodecanoyl-[acyl-carrier protein] + NADP+ <=> 3-Oxododecanoyl-[acp] + NADPH + H+ (R04964, EC 1.1.1.100). Catalysed by 3-oxoacyl-[acyl-carrier protein] reductase: fabG.
Step 19: (3R)-3-Hydroxydodecanoyl-[acyl-carrier protein] <=> trans-Dodec-2-enoyl-[acp]. (3R)-3-Hydroxydodecanoyl-[acyl-carrier protein] <=> trans-Dodec-2-enoyl-[acp] + H2O (R04965, EC 4.2.1.59). Catalysed by 3-hydroxyacyl-[acyl-carrier protein] dehydratase / trans-2-decenoyl-[acyl-carrier protein] isomerase: fabA; 3-hydroxyacyl-[acyl-carrier-protein] dehydratase: fabZ.
Step 20: trans-Dodec-2-enoyl-[acp] <=> Dodecanoyl-[acyl-carrier protein]. Dodecanoyl-[acyl-carrier protein] + NAD+ <=> trans-Dodec-2-enoyl-[acp] + NADH + H+ (R04724, EC 1.3.1.9). Catalysed by enoyl-[acyl-carrier protein] reductase I: fabI. Alternatively: Dodecanoyl-[acyl-carrier protein] + NADP+ <=> trans-Dodec-2-enoyl-[acp] + NADPH + H+ (R04725, EC 1.3.1.10). Catalysed by enoyl-[acyl-carrier protein] reductase I: fabI.
Step 21: Dodecanoyl-[acyl-carrier protein] + Malonyl-[acyl-carrier protein] <=> 3-Oxotetradecanoyl-[acp]. Dodecanoyl-[acyl-carrier protein] + Malonyl-[acyl-carrier protein] <=> 3-Oxotetradecanoyl-[acp] + CO2 + Acyl-carrier protein (R04726, EC 2.3.1.179, 2.3.1.41). Catalysed by 3-oxoacyl-[acyl-carrier-protein] synthase I: fabB; 3-oxoacyl-[acyl-carrier-protein] synthase II: fabF, D1093_07100, D1093_07105.
Step 22: 3-Oxotetradecanoyl-[acp] <=> (3R)-3-Hydroxytetradecanoyl-[acyl-carrier protein]. (3R)-3-Hydroxytetradecanoyl-[acyl-carrier protein] + NADP+ <=> 3-Oxotetradecanoyl-[acp] + NADPH + H+ (R04566, EC 1.1.1.100). Catalysed by 3-oxoacyl-[acyl-carrier protein] reductase: fabG.
Step 23: (3R)-3-Hydroxytetradecanoyl-[acyl-carrier protein] <=> trans-Tetradec-2-enoyl-[acp]. (3R)-3-Hydroxytetradecanoyl-[acyl-carrier protein] <=> trans-Tetradec-2-enoyl-[acp] + H2O (R04568, EC 4.2.1.59). Catalysed by 3-hydroxyacyl-[acyl-carrier protein] dehydratase / trans-2-decenoyl-[acyl-carrier protein] isomerase: fabA; 3-hydroxyacyl-[acyl-carrier-protein] dehydratase: fabZ.
Step 24: trans-Tetradec-2-enoyl-[acp] <=> Tetradecanoyl-[acp]. Tetradecanoyl-[acp] + NAD+ <=> trans-Tetradec-2-enoyl-[acp] + NADH + H+ (R04966, EC 1.3.1.9). Catalysed by enoyl-[acyl-carrier protein] reductase I: fabI. Alternatively: Tetradecanoyl-[acp] + NADP+ <=> trans-Tetradec-2-enoyl-[acp] + NADPH + H+ (R04967, EC 1.3.1.10). Catalysed by enoyl-[acyl-carrier protein] reductase I: fabI.
Step 25: Tetradecanoyl-[acp] + Malonyl-[acyl-carrier protein] <=> 3-Oxohexadecanoyl-[acp]. Tetradecanoyl-[acp] + Malonyl-[acyl-carrier protein] <=> 3-Oxohexadecanoyl-[acp] + CO2 + Acyl-carrier protein (R04968, EC 2.3.1.179, 2.3.1.41). Catalysed by 3-oxoacyl-[acyl-carrier-protein] synthase I: fabB; 3-oxoacyl-[acyl-carrier-protein] synthase II: fabF, D1093_07100, D1093_07105.
Step 26: 3-Oxohexadecanoyl-[acp] <=> (3R)-3-Hydroxypalmitoyl-[acyl-carrier protein]. (3R)-3-Hydroxypalmitoyl-[acyl-carrier protein] + NADP+ <=> 3-Oxohexadecanoyl-[acp] + NADPH + H+ (R04543, EC 1.1.1.100). Catalysed by 3-oxoacyl-[acyl-carrier protein] reductase: fabG.
Step 27: (3R)-3-Hydroxypalmitoyl-[acyl-carrier protein] <=> trans-Hexadec-2-enoyl-[acp]. (3R)-3-Hydroxypalmitoyl-[acyl-carrier protein] <=> trans-Hexadec-2-enoyl-[acp] + H2O (R04544, EC 4.2.1.59). Catalysed by 3-hydroxyacyl-[acyl-carrier protein] dehydratase / trans-2-decenoyl-[acyl-carrier protein] isomerase: fabA; 3-hydroxyacyl-[acyl-carrier-protein] dehydratase: fabZ.
Step 28: trans-Hexadec-2-enoyl-[acp] <=> Hexadecanoyl-[acp]. Hexadecanoyl-[acp] + NAD+ <=> trans-Hexadec-2-enoyl-[acp] + NADH + H+ (R04969, EC 1.3.1.9). Catalysed by enoyl-[acyl-carrier protein] reductase I: fabI. Alternatively: Hexadecanoyl-[acp] + NADP+ <=> trans-Hexadec-2-enoyl-[acp] + NADPH + H+ (R04970, EC 1.3.1.10). Catalysed by enoyl-[acyl-carrier protein] reductase I: fabI.

Citrate cycle (TCA cycle, Krebs cycle) (module M00009, complete in this genome):
Step 1: Acetyl-CoA + Oxaloacetate <=> Citrate. Citrate + CoA <=> Acetyl-CoA + H2O + Oxaloacetate (R00351, EC 2.3.3.1). Catalysed by citrate synthase: gltA (D1093_06120).
Step 2: Citrate <=> Isocitrate. Citrate <=> cis-Aconitate + H2O (R01325, EC 4.2.1.3). Catalysed by aconitate hydratase: acnA (D1093_01895). Then: Isocitrate <=> cis-Aconitate + H2O (R01900, EC 4.2.1.3). Catalysed by aconitate hydratase: acnA. Alternatively: Citrate <=> Isocitrate (R01324, EC 4.2.1.3). Catalysed by aconitate hydratase: acnA.
Step 3: Isocitrate <=> 2-Oxoglutarate. Isocitrate + NADP+ <=> Oxalosuccinate + NADPH + H+ (R01899, EC 1.1.1.42). Catalysed by isocitrate dehydrogenase: D1093_03960. Then: Oxalosuccinate <=> 2-Oxoglutarate + CO2 (R00268, EC 1.1.1.42). Catalysed by isocitrate dehydrogenase: D1093_03960. Alternatively: Isocitrate + NADP+ <=> 2-Oxoglutarate + CO2 + NADPH + H+ (R00267, EC 1.1.1.42). Catalysed by isocitrate dehydrogenase: D1093_03960.
Step 4: 2-Oxoglutarate + Enzyme N6-(lipoyl)lysine => [Dihydrolipoyllysine-residue succinyltransferase] S-succinyldihydrolipoyllysine. 2-Oxoglutarate + Thiamin diphosphate <=> 3-Carboxy-1-hydroxypropyl-ThPP + CO2 (R00621, EC 1.2.4.2). Catalysed by 2-oxoglutarate dehydrogenase E1 component: D1093_01265. Then: 3-Carboxy-1-hydroxypropyl-ThPP + Enzyme N6-(lipoyl)lysine <=> [Dihydrolipoyllysine-residue succinyltransferase] S-succinyldihydrolipoyllysine + Thiamin diphosphate (R03316, EC 1.2.4.2). Catalysed by 2-oxoglutarate dehydrogenase E1 component: D1093_01265. Alternatively: 2-Oxoglutarate + Enzyme N6-(lipoyl)lysine <=> [Dihydrolipoyllysine-residue succinyltransferase] S-succinyldihydrolipoyllysine + CO2 (R01700, EC 1.2.4.2). Catalysed by 2-oxoglutarate dehydrogenase E1 component: D1093_01265.
Step 5: [Dihydrolipoyllysine-residue succinyltransferase] S-succinyldihydrolipoyllysine => Succinyl-CoA + Enzyme N6-(dihydrolipoyl)lysine. Succinyl-CoA + Enzyme N6-(dihydrolipoyl)lysine <=> CoA + [Dihydrolipoyllysine-residue succinyltransferase] S-succinyldihydrolipoyllysine (R02570, EC 2.3.1.61). Catalysed by 2-oxoglutarate dehydrogenase E2 component (dihydrolipoamide succinyltransferase): odhB (D1093_01260).
Step 6: Enzyme N6-(dihydrolipoyl)lysine <=> Enzyme N6-(lipoyl)lysine. Enzyme N6-(dihydrolipoyl)lysine + NAD+ <=> Enzyme N6-(lipoyl)lysine + NADH + H+ (R07618, EC 1.8.1.4). Catalysed by dihydrolipoyl dehydrogenase: D1093_01255, lpdA (D1093_05815).
Step 7: Succinyl-CoA <=> Succinate. ATP + Succinate + CoA <=> ADP + Orthophosphate + Succinyl-CoA (R00405, EC 6.2.1.5). Catalysed by succinyl-CoA synthetase alpha subunit: sucD (D1093_01270); succinyl-CoA synthetase beta subunit: sucC (D1093_01275).
Step 8: Succinate <=> Fumarate. Quinone + Succinate <=> Hydroquinone + Fumarate (R02164, EC 1.3.5.1). Catalysed by succinate dehydrogenase flavoprotein subunit: D1093_00890; succinate dehydrogenase iron-sulfur subunit: D1093_00885; succinate dehydrogenase cytochrome b subunit: sdhC (D1093_00900); succinate dehydrogenase membrane anchor subunit: sdhD (D1093_00895).
Step 9: Fumarate <=> (S)-Malate. (S)-Malate <=> Fumarate + H2O (R01082, EC 4.2.1.2). Catalysed by fumarate hydratase, class II: fumC (D1093_00040).
Step 10: (S)-Malate <=> Oxaloacetate. (S)-Malate + NAD+ <=> Oxaloacetate + NADH + H+ (R00342, EC 1.1.1.37). Catalysed by malate dehydrogenase: mdh (D1093_01280).

De novo purine biosynthesis, PRPP + glutamine => IMP (module M00048, complete in this genome):
Step 1: 5-Phospho-alpha-D-ribose 1-diphosphate + L-Glutamine <=> 5-Phosphoribosylamine. 5-Phosphoribosylamine + Diphosphate + L-Glutamate <=> L-Glutamine + 5-Phospho-alpha-D-ribose 1-diphosphate + H2O (R01072, EC 2.4.2.14). Catalysed by amidophosphoribosyltransferase: D1093_05540.
Step 2: 5-Phosphoribosylamine <=> 5'-Phosphoribosylglycinamide. ATP + 5-Phosphoribosylamine + Glycine <=> ADP + Orthophosphate + 5'-Phosphoribosylglycinamide (R04144, EC 6.3.4.13). Catalysed by phosphoribosylamine---glycine ligase: purD (D1093_04820).
Step 3: 5'-Phosphoribosylglycinamide <=> 5'-Phosphoribosyl-N-formylglycinamide. 10-Formyltetrahydrofolate + 5'-Phosphoribosylglycinamide <=> Tetrahydrofolate + 5'-Phosphoribosyl-N-formylglycinamide (R04325, EC 2.1.2.2). Catalysed by phosphoribosylglycinamide formyltransferase 1: D1093_04145.
Step 4: 5'-Phosphoribosyl-N-formylglycinamide <=> 2-(Formamido)-N1-(5'-phosphoribosyl)acetamidine. ATP + 5'-Phosphoribosyl-N-formylglycinamide + L-Glutamine + H2O <=> ADP + Orthophosphate + 2-(Formamido)-N1-(5'-phosphoribosyl)acetamidine + L-Glutamate (R04463, EC 6.3.5.3). Catalysed by phosphoribosylformylglycinamidine synthase subunit PurS: purS (D1093_04100); phosphoribosylformylglycinamidine synthase subunit PurQ / glutaminase: purQ (D1093_04095); phosphoribosylformylglycinamidine synthase subunit PurL: purL (D1093_04090).
Step 5: 2-(Formamido)-N1-(5'-phosphoribosyl)acetamidine <=> Aminoimidazole ribotide. ATP + 2-(Formamido)-N1-(5'-phosphoribosyl)acetamidine <=> ADP + Orthophosphate + Aminoimidazole ribotide (R04208, EC 6.3.3.1). Catalysed by phosphoribosylformylglycinamidine cyclo-ligase: D1093_04150.
Step 6: Aminoimidazole ribotide <=> 5-Carboxyamino-1-(5-phospho-D-ribosyl)imidazole. ATP + Aminoimidazole ribotide + HCO3- <=> ADP + Orthophosphate + 5-Carboxyamino-1-(5-phospho-D-ribosyl)imidazole (R07404, EC 6.3.4.18). Catalysed by 5-(carboxyamino)imidazole ribonucleotide synthase: D1093_09325.
Step 7: 5-Carboxyamino-1-(5-phospho-D-ribosyl)imidazole <=> 1-(5-Phospho-D-ribosyl)-5-amino-4-imidazolecarboxylate (R07405, EC 5.4.99.18). Catalysed by 5-(carboxyamino)imidazole ribonucleotide mutase: purE (D1093_00020), purE (D1093_09320).
Step 8: 1-(5-Phospho-D-ribosyl)-5-amino-4-imidazolecarboxylate <=> 1-(5'-Phosphoribosyl)-5-amino-4-(N-succinocarboxamide)-imidazole. ATP + 1-(5-Phospho-D-ribosyl)-5-amino-4-imidazolecarboxylate + L-Aspartate <=> ADP + Orthophosphate + 1-(5'-Phosphoribosyl)-5-amino-4-(N-succinocarboxamide)-imidazole (R04591, EC 6.3.2.6). Catalysed by phosphoribosylaminoimidazole-succinocarboxamide synthase: D1093_04105.
Step 9: 1-(5'-Phosphoribosyl)-5-amino-4-(N-succinocarboxamide)-imidazole <=> 1-(5'-Phosphoribosyl)-5-amino-4-imidazolecarboxamide. 1-(5'-Phosphoribosyl)-5-amino-4-(N-succinocarboxamide)-imidazole <=> Fumarate + 1-(5'-Phosphoribosyl)-5-amino-4-imidazolecarboxamide (R04559, EC 4.3.2.2). Catalysed by adenylosuccinate lyase: D1093_04115.
Step 10: 1-(5'-Phosphoribosyl)-5-amino-4-imidazolecarboxamide <=> 1-(5'-Phosphoribosyl)-5-formamido-4-imidazolecarboxamide. 10-Formyltetrahydrofolate + 1-(5'-Phosphoribosyl)-5-amino-4-imidazolecarboxamide <=> Tetrahydrofolate + 1-(5'-Phosphoribosyl)-5-formamido-4-imidazolecarboxamide (R04560, EC 2.1.2.3). Catalysed by phosphoribosylaminoimidazolecarboxamide formyltransferase / IMP cyclohydrolase: purH (D1093_00965).
Step 11: 1-(5'-Phosphoribosyl)-5-formamido-4-imidazolecarboxamide <=> IMP. IMP + H2O <=> 1-(5'-Phosphoribosyl)-5-formamido-4-imidazolecarboxamide (R01127, EC 3.5.4.10). Catalysed by phosphoribosylaminoimidazolecarboxamide formyltransferase / IMP cyclohydrolase: purH.

Lysine biosynthesis, succinyl-DAP pathway, aspartate => lysine (module M00016, complete in this genome):
Step 1: L-Aspartate <=> 4-Phospho-L-aspartate. ATP + L-Aspartate <=> ADP + 4-Phospho-L-aspartate (R00480, EC 2.7.2.4). Catalysed by aspartate kinase: D1093_04700.
Step 2: 4-Phospho-L-aspartate <=> L-Aspartate 4-semialdehyde. L-Aspartate 4-semialdehyde + Orthophosphate + NADP+ <=> 4-Phospho-L-aspartate + NADPH + H+ (R02291, EC 1.2.1.11). Catalysed by aspartate-semialdehyde dehydrogenase: D1093_08545.
Step 3: L-Aspartate 4-semialdehyde <=> (2S,4S)-4-Hydroxy-2,3,4,5-tetrahydrodipicolinate. L-Aspartate 4-semialdehyde + Pyruvate <=> (2S,4S)-4-Hydroxy-2,3,4,5-tetrahydrodipicolinate + H2O (R10147, EC 4.3.3.7). Catalysed by 4-hydroxy-tetrahydrodipicolinate synthase: D1093_05415.
Step 4: (2S,4S)-4-Hydroxy-2,3,4,5-tetrahydrodipicolinate <=> 2,3,4,5-Tetrahydrodipicolinate. 2,3,4,5-Tetrahydrodipicolinate + NAD+ + H2O <=> (2S,4S)-4-Hydroxy-2,3,4,5-tetrahydrodipicolinate + NADH + H+ (R04198, EC 1.17.1.8). Catalysed by 4-hydroxy-tetrahydrodipicolinate reductase: D1093_08290. Alternatively: 2,3,4,5-Tetrahydrodipicolinate + NADP+ + H2O <=> (2S,4S)-4-Hydroxy-2,3,4,5-tetrahydrodipicolinate + NADPH + H+ (R04199, EC 1.17.1.8). Catalysed by 4-hydroxy-tetrahydrodipicolinate reductase: D1093_08290.
Step 5: 2,3,4,5-Tetrahydrodipicolinate <=> N-Succinyl-2-L-amino-6-oxoheptanedioate. Succinyl-CoA + 2,3,4,5-Tetrahydrodipicolinate + H2O <=> CoA + N-Succinyl-2-L-amino-6-oxoheptanedioate (R04365, EC 2.3.1.117). Catalysed by 2,3,4,5-tetrahydropyridine-2,6-dicarboxylate N-succinyltransferase: dapD (D1093_01675).
Step 6: N-Succinyl-2-L-amino-6-oxoheptanedioate <=> N-Succinyl-LL-2,6-diaminoheptanedioate. N-Succinyl-LL-2,6-diaminoheptanedioate + 2-Oxoglutarate <=> N-Succinyl-2-L-amino-6-oxoheptanedioate + L-Glutamate (R04475, EC 2.6.1.17). Catalysed by acetylornithine/N-succinyldiaminopimelate aminotransferase: D1093_01850.
Step 7: N-Succinyl-LL-2,6-diaminoheptanedioate <=> LL-2,6-Diaminoheptanedioate. N-Succinyl-LL-2,6-diaminoheptanedioate + H2O <=> Succinate + LL-2,6-Diaminoheptanedioate (R02734, EC 3.5.1.18). Catalysed by succinyl-diaminopimelate desuccinylase: dapE (D1093_01585).
Step 8: LL-2,6-Diaminoheptanedioate <=> meso-2,6-Diaminoheptanedioate (R02735, EC 5.1.1.7). Catalysed by diaminopimelate epimerase: D1093_01295.
Step 9: meso-2,6-Diaminoheptanedioate <=> L-Lysine. meso-2,6-Diaminoheptanedioate <=> L-Lysine + CO2 (R00451, EC 4.1.1.20). Catalysed by diaminopimelate decarboxylase: lysA (D1093_01080).

Deoxyribonucleotide biosynthesis, ADP/GDP/CDP/UDP => dATP/dGTP/dCTP/dUTP (module M00053, complete in this genome):
Step 1: ADP <=> dADP. dADP + Thioredoxin disulfide + H2O <=> Thioredoxin + ADP (R02017, EC 1.17.4.1). Catalysed by ribonucleoside-diphosphate reductase alpha chain: nrdE (D1093_02305); ribonucleoside-diphosphate reductase beta chain: nrdF (D1093_02310).
Step 2: dADP <=> dATP. ATP + dADP <=> ADP + dATP (R01137, EC 2.7.4.6). Catalysed by nucleoside-diphosphate kinase: D1093_05685.
Step 3: New starting compound: GDP <=> dGDP. dGDP + Thioredoxin disulfide + H2O <=> GDP + Thioredoxin (R02019, EC 1.17.4.1). Catalysed by ribonucleoside-diphosphate reductase alpha chain: nrdE; ribonucleoside-diphosphate reductase beta chain: nrdF.
Step 4: dGDP <=> dGTP. ATP + dGDP <=> ADP + dGTP (R01857, EC 2.7.4.6). Catalysed by nucleoside-diphosphate kinase: D1093_05685.
Step 5: New starting compound: CDP <=> dCDP. dCDP + Thioredoxin disulfide + H2O <=> Thioredoxin + CDP (R02024, EC 1.17.4.1). Catalysed by ribonucleoside-diphosphate reductase alpha chain: nrdE; ribonucleoside-diphosphate reductase beta chain: nrdF.
Step 6: dCDP <=> dCTP. ATP + dCDP <=> ADP + dCTP (R02326, EC 2.7.4.6). Catalysed by nucleoside-diphosphate kinase: D1093_05685.
Step 7: New starting compound: UDP <=> dUDP. dUDP + Thioredoxin disulfide + H2O <=> Thioredoxin + UDP (R02018, EC 1.17.4.1). Catalysed by ribonucleoside-diphosphate reductase alpha chain: nrdE; ribonucleoside-diphosphate reductase beta chain: nrdF.
Step 8: dUDP <=> dUTP. ATP + dUDP <=> ADP + dUTP (R02331, EC 2.7.4.6). Catalysed by nucleoside-diphosphate kinase: D1093_05685.

Shikimate pathway, phosphoenolpyruvate + erythrose-4P => chorismate (module M00022, complete in this genome):
Step 1: Phosphoenolpyruvate + D-Erythrose 4-phosphate <=> 2-Dehydro-3-deoxy-D-arabino-heptonate 7-phosphate. Phosphoenolpyruvate + D-Erythrose 4-phosphate + H2O <=> 2-Dehydro-3-deoxy-D-arabino-heptonate 7-phosphate + Orthophosphate (R01826, EC 2.5.1.54). Catalysed by 3-deoxy-7-phosphoheptulonate synthase: D1093_06150.
Step 2: 2-Dehydro-3-deoxy-D-arabino-heptonate 7-phosphate <=> 3-Dehydroquinate. 2-Dehydro-3-deoxy-D-arabino-heptonate 7-phosphate <=> 3-Dehydroquinate + Orthophosphate (R03083, EC 4.2.3.4). Catalysed by 3-dehydroquinate synthase: D1093_01195.
Step 3: 3-Dehydroquinate <=> 3-Dehydroshikimate. 3-Dehydroquinate <=> 3-Dehydroshikimate + H2O (R03084, EC 4.2.1.10). Catalysed by 3-dehydroquinate dehydratase II: aroQ (D1093_01920).
Step 4: 3-Dehydroshikimate <=> Shikimate. Shikimate + NADP+ <=> 3-Dehydroshikimate + NADPH + H+ (R02413, EC 1.1.1.25). Catalysed by shikimate dehydrogenase: D1093_01370.
Step 5: Shikimate <=> Shikimate 3-phosphate. ATP + Shikimate <=> ADP + Shikimate 3-phosphate (R02412, EC 2.7.1.71). Catalysed by shikimate kinase: D1093_01190.
Step 6: Shikimate 3-phosphate <=> 5-O-(1-Carboxyvinyl)-3-phosphoshikimate. Phosphoenolpyruvate + Shikimate 3-phosphate <=> Orthophosphate + 5-O-(1-Carboxyvinyl)-3-phosphoshikimate (R03460, EC 2.5.1.19). Catalysed by 3-phosphoshikimate 1-carboxyvinyltransferase: aroA (D1093_01720).
Step 7: 5-O-(1-Carboxyvinyl)-3-phosphoshikimate <=> Chorismate. 5-O-(1-Carboxyvinyl)-3-phosphoshikimate <=> Chorismate + Orthophosphate (R01714, EC 4.2.3.5). Catalysed by chorismate synthase: aroC (D1093_04845).

UDP-MurNAc biosynthesis, Fru-6P => UDP-MurNAc (module M00995, complete in this genome):
Step 1: D-Fructose 6-phosphate <=> D-Glucosamine 6-phosphate. L-Glutamine + D-Fructose 6-phosphate <=> L-Glutamate + D-Glucosamine 6-phosphate (R00768, EC 2.6.1.16). Catalysed by glutamine---fructose-6-phosphate transaminase (isomerizing): glmS (D1093_04025).
Step 2: D-Glucosamine 6-phosphate <=> alpha-D-Glucosamine 1-phosphate. alpha-D-Glucosamine 1-phosphate <=> D-Glucosamine 6-phosphate (R02060, EC 5.4.2.10). Catalysed by phosphoglucosamine mutase: D1093_00235.
Step 3: alpha-D-Glucosamine 1-phosphate <=> N-Acetyl-alpha-D-glucosamine 1-phosphate. Acetyl-CoA + alpha-D-Glucosamine 1-phosphate <=> CoA + N-Acetyl-alpha-D-glucosamine 1-phosphate (R05332, EC 2.3.1.157). Catalysed by bifunctional UDP-N-acetylglucosamine pyrophosphorylase / glucosamine-1-phosphate N-acetyltransferase: glmU (D1093_04020).
Step 4: N-Acetyl-alpha-D-glucosamine 1-phosphate <=> UDP-N-acetyl-alpha-D-glucosamine. UTP + N-Acetyl-alpha-D-glucosamine 1-phosphate <=> Diphosphate + UDP-N-acetyl-alpha-D-glucosamine (R00416, EC 2.7.7.23). Catalysed by bifunctional UDP-N-acetylglucosamine pyrophosphorylase / glucosamine-1-phosphate N-acetyltransferase: glmU.
Step 5: UDP-N-acetyl-alpha-D-glucosamine <=> UDP-N-acetyl-3-(1-carboxyvinyl)-D-glucosamine. Phosphoenolpyruvate + UDP-N-acetyl-alpha-D-glucosamine <=> UDP-N-acetyl-3-(1-carboxyvinyl)-D-glucosamine + Orthophosphate (R00660, EC 2.5.1.7). Catalysed by UDP-N-acetylglucosamine 1-carboxyvinyltransferase: murA (D1093_09405).
Step 6: UDP-N-acetyl-3-(1-carboxyvinyl)-D-glucosamine <=> UDP-N-acetylmuramate. UDP-N-acetylmuramate + NAD+ <=> UDP-N-acetyl-3-(1-carboxyvinyl)-D-glucosamine + NADH + H+ (R03191, EC 1.3.1.98). Catalysed by UDP-N-acetylmuramate dehydrogenase: murB (D1093_07855). Alternatively: UDP-N-acetylmuramate + NADP+ <=> UDP-N-acetyl-3-(1-carboxyvinyl)-D-glucosamine + NADPH + H+ (R03192, EC 1.3.1.98). Catalysed by UDP-N-acetylmuramate dehydrogenase: murB.

Glycolysis, core module involving three-carbon compounds (module M00002, complete in this genome):
Step 1: Glycerone phosphate <=> D-Glyceraldehyde 3-phosphate. D-Glyceraldehyde 3-phosphate <=> Glycerone phosphate (R01015, EC 5.3.1.1). Catalysed by triosephosphate isomerase (TIM): D1093_05755.
Step 2: D-Glyceraldehyde 3-phosphate <=> 3-Phospho-D-glyceroyl phosphate. D-Glyceraldehyde 3-phosphate + Orthophosphate + NAD+ <=> 3-Phospho-D-glyceroyl phosphate + NADH + H+ (R01061, EC 1.2.1.12). Catalysed by glyceraldehyde 3-phosphate dehydrogenase (phosphorylating): gap (D1093_00440).
Step 3: 3-Phospho-D-glyceroyl phosphate <=> 3-Phospho-D-glycerate. ATP + 3-Phospho-D-glycerate <=> ADP + 3-Phospho-D-glyceroyl phosphate (R01512, EC 2.7.2.3). Catalysed by phosphoglycerate kinase: D1093_00435.
Step 4: 3-Phospho-D-glycerate <=> 2-Phospho-D-glycerate. 2-Phospho-D-glycerate <=> 3-Phospho-D-glycerate (R01518, EC 5.4.2.11). Catalysed by 2,3-bisphosphoglycerate-dependent phosphoglycerate mutase: D1093_08295.
Step 5: 2-Phospho-D-glycerate <=> Phosphoenolpyruvate. 2-Phospho-D-glycerate <=> Phosphoenolpyruvate + H2O (R00658, EC 4.2.1.11). Catalysed by enolase 1/2/3: D1093_05775.
Step 6: Phosphoenolpyruvate <=> Pyruvate. ATP + Pyruvate <=> ADP + Phosphoenolpyruvate (R00200, EC 2.7.1.40). Catalysed by pyruvate kinase: pyk (D1093_00475).

Threonine biosynthesis, aspartate => homoserine => threonine (module M00018, complete in this genome):
Step 1: L-Aspartate <=> 4-Phospho-L-aspartate. Reaction R00480 (D1093_04700), as in step 1 of module M00016.
Step 2: 4-Phospho-L-aspartate <=> L-Aspartate 4-semialdehyde. Reaction R02291 (D1093_08545), as in step 2 of module M00016.
Step 3: L-Aspartate 4-semialdehyde <=> L-Homoserine. L-Homoserine + NAD+ <=> L-Aspartate 4-semialdehyde + NADH + H+ (R01773, EC 1.1.1.3). Catalysed by homoserine dehydrogenase: D1093_03970. Alternatively: L-Homoserine + NADP+ <=> L-Aspartate 4-semialdehyde + NADPH + H+ (R01775, EC 1.1.1.3). Catalysed by homoserine dehydrogenase: D1093_03970.
Step 4: L-Homoserine <=> O-Phospho-L-homoserine. ATP + L-Homoserine <=> ADP + O-Phospho-L-homoserine (R01771, EC 2.7.1.39). Catalysed by homoserine kinase type II: D1093_04900.
Step 5: O-Phospho-L-homoserine <=> L-Threonine. O-Phospho-L-homoserine + H2O <=> L-Threonine + Orthophosphate (R01466, EC 4.2.3.1). Catalysed by threonine synthase: D1093_04930.

Pyrimidine deoxyribonucleotide biosynthesis, UDP => dTTP (module M00938, complete in this genome):
Step 1: UDP <=> dUDP. Reaction R02018 (nrdE, nrdF), as in step 7 of module M00053.
Step 2: dUDP <=> dUTP. Reaction R02331 (D1093_05685), as in step 8 of module M00053.
Step 3: dUTP <=> dUMP. dUTP + H2O <=> dUMP + Diphosphate (R02100, EC 3.6.1.23). Catalysed by dUTP diphosphatase: D1093_00115.
Step 4: dUMP <=> dTMP. dUMP + 5,10-Methylenetetrahydrofolate <=> Dihydrofolate + dTMP (R02101, EC 2.1.1.45). Catalysed by thymidylate synthase: D1093_07745.
Step 5: dTMP <=> dTDP. ATP + dTMP <=> ADP + dTDP (R02094, EC 2.7.4.9). Catalysed by dTMP kinase: D1093_04705, D1093_06710.
Step 6: dTDP <=> dTTP. ATP + dTDP <=> ADP + dTTP (R02093, EC 2.7.4.6). Catalysed by nucleoside-diphosphate kinase: D1093_05685.

Ornithine biosynthesis, glutamate => ornithine (module M00028, complete in this genome):
Step 1: L-Glutamate <=> N-Acetyl-L-glutamate. Acetyl-CoA + L-Glutamate <=> CoA + N-Acetyl-L-glutamate (R00259, EC 2.3.1.1). Catalysed by glutamate N-acetyltransferase / amino-acid N-acetyltransferase: argJ (D1093_02340).
Step 2: N-Acetyl-L-glutamate <=> N-Acetyl-L-glutamate 5-phosphate. ATP + N-Acetyl-L-glutamate <=> ADP + N-Acetyl-L-glutamate 5-phosphate (R02649, EC 2.7.2.8). Catalysed by acetylglutamate kinase: argB (D1093_01660).
Step 3: N-Acetyl-L-glutamate 5-phosphate <=> N-Acetyl-L-glutamate 5-semialdehyde. N-Acetyl-L-glutamate 5-semialdehyde + Orthophosphate + NADP+ <=> N-Acetyl-L-glutamate 5-phosphate + NADPH + H+ (R03443, EC 1.2.1.38). Catalysed by N-acetyl-gamma-glutamyl-phosphate reductase: argC (D1093_07060).
Step 4: N-Acetyl-L-glutamate 5-semialdehyde <=> N-Acetylornithine. N-Acetylornithine + 2-Oxoglutarate <=> N-Acetyl-L-glutamate 5-semialdehyde + L-Glutamate (R02283, EC 2.6.1.11). Catalysed by acetylornithine/N-succinyldiaminopimelate aminotransferase: D1093_01850.
Step 5: N-Acetylornithine <=> L-Ornithine. N-Acetylornithine + L-Glutamate <=> L-Ornithine + N-Acetyl-L-glutamate (R02282, EC 2.3.1.35). Catalysed by glutamate N-acetyltransferase / amino-acid N-acetyltransferase: argJ.

Guanine ribonucleotide biosynthesis, IMP => GDP,GTP (module M00050, complete in this genome):
Step 1: IMP <=> Xanthosine 5'-phosphate. IMP + NAD+ + H2O <=> Xanthosine 5'-phosphate + NADH + H+ (R01130, EC 1.1.1.205). Catalysed by IMP dehydrogenase: guaB (D1093_02240).
Step 2: Xanthosine 5'-phosphate <=> GMP. ATP + Xanthosine 5'-phosphate + Ammonia <=> AMP + Diphosphate + GMP (R01230, EC 6.3.5.2). Catalysed by GMP synthase (glutamine-hydrolysing): D1093_01040, guaA (D1093_02250). Alternatively: ATP + Xanthosine 5'-phosphate + L-Glutamine + H2O <=> AMP + Diphosphate + GMP + L-Glutamate (R01231, EC 6.3.5.2). Catalysed by GMP synthase (glutamine-hydrolysing): D1093_01040, guaA.
Step 3: GMP <=> GDP. ATP + GMP <=> ADP + GDP (R00332, EC 2.7.4.8). Catalysed by guanylate kinase: D1093_05615.
Step 4: GDP <=> GTP. ATP + GDP <=> ADP + GTP (R00330, EC 2.7.4.6). Catalysed by nucleoside-diphosphate kinase: D1093_05685.

Pyrimidine ribonucleotide biosynthesis, UMP => UDP/UTP,CDP/CTP (module M00052, complete in this genome):
Step 1: UMP <=> UDP. ATP + UMP <=> ADP + UDP (R00158, EC 2.7.4.22). Catalysed by uridylate kinase: D1093_06045.
Step 2: UDP <=> UTP. ATP + UDP <=> ADP + UTP (R00156, EC 2.7.4.6). Catalysed by nucleoside-diphosphate kinase: D1093_05685.
Step 3: UTP <=> CTP. ATP + UTP + Ammonia <=> ADP + Orthophosphate + CTP (R00571, EC 6.3.4.2). Catalysed by CTP synthase: D1093_05765. Alternatively: ATP + UTP + L-Glutamine + H2O <=> ADP + Orthophosphate + CTP + L-Glutamate (R00573, EC 6.3.4.2). Catalysed by CTP synthase: D1093_05765.
